One subsystem of Lactobacillus gasseri SV-16A-US (Tjmoutinho/Lactobacillus), a genome-scale metabolic model of Lactobacillus gasseri: 3 reactions and 2 genes.
The model file names no subsystems; reactions are grouped by the subsystem or pathway that their identifiers have in BiGG, VMH, KEGG or MetaCyc, so a group may be only a fragment of its pathway.

1. ATP:riboflavin 5'-phosphotransferase, EC 2.7.1.26
   ATP + Riboflavin ⇌ ADP + FMN + H+  (cytosol)
   Genes: 575604_._3_._peg_._255 and 575604_._3_._peg_._255

2. ATP:FMN adenylyltransferase, EC 2.7.7.2
   ATP + FMN → PPi + FAD  (cytosol)
   Genes: 575604_._3_._peg_._255 and 575604_._3_._peg_._255

3. 5-amino-6-(D-ribitylamino)uracil butanedionetransferase, EC 2.5.1.78
   4--1-D-Ribitylamino-5-aminouracil + 3-4-dihydroxy-2-butanone4-phosphate ⇌ 2 H2O + Phosphate + H+ + 6-7-Dimethyl-8--1-D-ribityllumazine  (cytosol)
   Genes: 575604_._3_._peg_._409

Genes: 575604_._3_._peg_._255, 575604_._3_._peg_._409

Subsystem: Riboflavin metabolism